2015_08_10_model (marichards/methanococcus): Glycerolipid and Glycerophospholipid Metabolism (Bacteria)
Organism: an organism or community that the file does not name
30 reactions and 5 genes.

1. isohexadecanoyl-phosphatidate cytidylyltransferase, EC 2.7.7.41
   1_2-diisohexadecanoyl-sn-glycerol_3-phosphate + CTP <-> CDP-1_2-diisohexadecanoylglycerol + PPi  (cytosol)
   Genes: mmp1698

2. isohexadecanoyl-CDPdiacylglycerol-serine O-phosphatidyltransferase, EC 2.7.8.8
   L-Serine + CDP-1_2-diisohexadecanoylglycerol -> H + CMP + Diisohexadecanoylphosphatidylserine  (cytosol)
   Genes: mmp1171

3. CDP-diacylglycerol synthetase (n-C18:0), EC 2.7.7.41
   CTP + 1_2-dioctadecanoyl-sn-glycerol_3-phosphate <-> PPi + CDP-1_2-dioctadecanoylglycerol  (cytosol)
   Genes: mmp1698

4. Phosphatidylserine syntase (n-C18:0), EC 2.7.8.8
   L-Serine + CDP-1_2-dioctadecanoylglycerol -> H + CMP + phosphatidylserine_dioctadecanoyl  (cytosol)
   Genes: mmp1171

5. anteisoheptadecanoyl-phosphatidate cytidylyltransferase, EC 2.7.7.41
   CTP + 1_2-dianteisoheptadecanoyl-sn-glycerol_3-phosphate <-> PPi + CDP-1_2-dianteisoheptadecanoylglycerol  (cytosol)
   Genes: mmp1698

6. anteisoheptadecanoyl-CDPdiacylglycerol-serine O-phosphatidyltransferase, EC 2.7.8.8
   L-Serine + CDP-1_2-dianteisoheptadecanoylglycerol -> H + CMP + Dianteisoheptadecanoylphosphatidylserine  (cytosol)
   Genes: mmp1171

7. CDP-diacylglycerol synthetase (n-C14:1), EC 2.7.7.41
   CTP + 1_2-ditetradec-7-enoyl-sn-glycerol_3-phosphate <-> PPi + CDP-1_2-ditetradec-7-enoylglycerol  (cytosol)
   Genes: mmp1698

8. Phosphatidylserine syntase (n-C14:1), EC 2.7.8.8
   L-Serine + CDP-1_2-ditetradec-7-enoylglycerol -> H + CMP + phosphatidylserine_ditetradec-7-enoyl  (cytosol)
   Genes: mmp1171

9. CDP-diacylglycerol synthetase (n-C16:0), EC 2.7.7.41
   CTP + 1_2-dihexadecanoyl-sn-glycerol_3-phosphate <-> PPi + CDP-1_2-dihexadecanoylglycerol  (cytosol)
   Genes: mmp1698

10. Phosphatidylserine syntase (n-C16:0), EC 2.7.8.8
   L-Serine + CDP-1_2-dihexadecanoylglycerol -> H + CMP + phosphatidylserine_dihexadecanoyl  (cytosol)
   Genes: mmp1171

11. CDP-diacylglycerol synthetase (n-C18:1), EC 2.7.7.41
   CTP + 1_2-dioctadec-11-enoyl-sn-glycerol_3-phosphate <-> PPi + CDP-1_2-dioctadec-11-enoylglycerol  (cytosol)
   Genes: mmp1698

12. Phosphatidylserine syntase (n-C18:1), EC 2.7.8.8
   L-Serine + CDP-1_2-dioctadec-11-enoylglycerol -> H + CMP + phosphatidylserine_dioctadec-11-enoyl  (cytosol)
   Genes: mmp1171

13. Glycerol:NAD+ oxidoreductase, EC 1.1.1.1, 1.1.1.2, 1.1.1.21, 1.1.1.72
   NAD + Glycerol <-> H + NADH + D-Glyceraldehyde  (cytosol)
   Genes: mmp0802

14. isotetradecanoyl-phosphatidate cytidylyltransferase, EC 2.7.7.41
   CTP + 1_2-diisotetradecanoyl-sn-glycerol_3-phosphate <-> PPi + CDP-1_2-diisotetradecanoylglycerol  (cytosol)
   Genes: mmp1698

15. isotetradecanoyl-CDPdiacylglycerol-serine O-phosphatidyltransferase, EC 2.7.8.8
   L-Serine + CDP-1_2-diisotetradecanoylglycerol -> H + CMP + Diisotetradecanoylphosphatidylserine  (cytosol)
   Genes: mmp1171

16. CDP-diacylglycerol synthetase (n-C14:0), EC 2.7.7.41
   CTP + 1_2-ditetradecanoyl-sn-glycerol_3-phosphate <-> PPi + CDP-1_2-ditetradecanoylglycerol  (cytosol)
   Genes: mmp1698

17. Phosphatidylserine syntase (n-C14:0), EC 2.7.8.8
   L-Serine + CDP-1_2-ditetradecanoylglycerol -> H + CMP + phosphatidylserine_ditetradecanoyl  (cytosol)
   Genes: mmp1171

18. isopentadecanoyl-phosphatidate cytidylyltransferase, EC 2.7.7.41
   CTP + 1_2-diisopentadecanoyl-sn-glycerol_3-phosphate <-> PPi + CDP-1_2-diisopentadecanoylglycerol  (cytosol)
   Genes: mmp1698

19. isopentadecanoyl-CDPdiacylglycerol-serine O-phosphatidyltransferase, EC 2.7.8.8
   L-Serine + CDP-1_2-diisopentadecanoylglycerol -> H + CMP + Diisopentadecanoylphosphatidylserine  (cytosol)
   Genes: mmp1171

20. Ethanol:NAD+ oxidoreductase, EC 1.1.1.1, 1.1.1.71
   NAD + Ethanol <-> H + NADH + Acetaldehyde  (cytosol)
   Genes: mmp0802

21. CDP-diacylglycerol synthetase (n-C12:0), EC 2.7.7.41
   CTP + 1_2-didodecanoyl-sn-glycerol_3-phosphate <-> PPi + CDP-1_2-didodecanoylglycerol  (cytosol)
   Genes: mmp1698

22. Phosphatidylserine syntase (n-C12:0), EC 2.7.8.8
   L-Serine + CDP-1_2-didodecanoylglycerol -> H + CMP + phosphatidylserine_didodecanoyl  (cytosol)
   Genes: mmp1171

23. anteisopentadecanoyl-phosphatidate cytidylyltransferase, EC 2.7.7.41
   CTP + 1_2-dianteisopentadecanoyl-sn-glycerol_3-phosphate <-> CDP-1_2-dianteisopentadecanoylglycerol + PPi  (cytosol)
   Genes: mmp1698

24. anteisopentadecanoyl-CDPdiacylglycerol-serine O-phosphatidyltransferase, EC 2.7.8.8
   L-Serine + CDP-1_2-dianteisopentadecanoylglycerol -> H + Dianteisopentadecanoylphosphatidylserine + CMP  (cytosol)
   Genes: mmp1171

25. CDP-diacylglycerol synthetase (n-C16:1), EC 2.7.7.41
   CTP + 1_2-dihexadec-9-enoyl-sn-glycerol_3-phosphate <-> PPi + CDP-1_2-dihexadec-9-enoylglycerol  (cytosol)
   Genes: mmp1698

26. Phosphatidylserine syntase (n-C16:1), EC 2.7.8.8
   L-Serine + CDP-1_2-dihexadec-9-enoylglycerol -> H + CMP + phosphatidylserine_dihexadec-9-enoyl  (cytosol)
   Genes: mmp1171

27. D-Glyceraldehyde-3-phosphate ketol-isomerase, EC 5.3.1.1
   Glyceraldehyde3-phosphate <-> Glycerone-phosphate  (cytosol)
   Genes: mmp0687

28. isoheptadecanoyl-phosphatidate cytidylyltransferase, EC 2.7.7.41
   CTP + 1_2-diisoheptadecanoyl-sn-glycerol_3-phosphate <-> PPi + CDP-1_2-diisoheptadecanoylglycerol  (cytosol)
   Genes: mmp1698

29. isoheptadecanoyl-CDPdiacylglycerol-serine O-phosphatidyltransferase, EC 2.7.8.8
   L-Serine + CDP-1_2-diisoheptadecanoylglycerol -> H + CMP + Diisoheptadecanoylphosphatidylserine  (cytosol)
   Genes: mmp1171

30. aldehyde dehydrogenase (aminoacetaldehyde, NAD)
   H2O + NAD + Aminoacetaldehyde -> 2 H + NADH + Glycine  (cytosol)
   Genes: mmp1487

Genes: mmp1171, mmp1698, mmp0802, mmp0687, mmp1487